A KEGG organism pathway
Organism: Halothece sp. PCC 7418 (Prokaryotes > Bacteria > Cyanobacteriota > Halothece)
The steps and any description are KEGG's general ones. This genome's genes are matched to them by orthology.

Reaction sequence 1:
1. Nitrate => Nitrite. Nitrite + H2O + 2 Oxidized ferredoxin <=> Nitrate + 2 Reduced ferredoxin (R00791, EC 1.7.7.2). Catalysed by ferredoxin-nitrate reductase: PCC7418_2411.
2. Nitrite => Ammonia. Ammonia + 2 H2O + 6 Oxidized ferredoxin <=> Nitrite + 6 Reduced ferredoxin + 6 H+ (R00790, EC 1.7.7.1). Catalysed by ferredoxin-nitrite reductase: PCC7418_0557.

Further reactions:
  Nitrogen => Ammonia. 16 ATP + Nitrogen + 8 Reduced ferredoxin + 8 H+ + 16 H2O <=> 16 Orthophosphate + 16 ADP + 8 Oxidized ferredoxin + 2 Ammonia + Hydrogen (R05185, EC 1.18.6.1). Catalysed by nitrogenase molybdenum-iron protein alpha chain: PCC7418_1786; nitrogenase iron protein NifH: PCC7418_1785; nitrogenase molybdenum-iron protein beta chain: PCC7418_1787.

This pathway is Nitrogen cycle - Halothece sp. PCC 7418.
KEGG pathway hao01310
Class: Pathway map

This map is essentially the same as map00910 Nitrogen metabolism, but an emphasis here is how chemical compounds are transformed as a biogeochemical cycle and how different microorganisms are involved in specific transformation processes represented by KEGG module M numbers. They include: nitrogen fixation of converting atmospheric nitrogen to ammonia by diazotrophs, such as Rhizobium and Klebsiella, nitrification or oxidation of ammonia to nitrite and nitrate by denitrifying bacteria, such as Nitrosospira, denitrification or reduction of nitrate ultimately to molecular nitrogen by denitrifying bacteria, such as Pseudomonas, dissimilatory nitrate reduction from nitrate to ammonia by many bacteria including Enterobacteria, and annamox or anaerobic ammonium oxidation for conversion of nitrite and ammonium ion directly to molecular nitrogen by certain Planctomycetota. In the nitrogen cycle, eukaryotes are involved only in the energy-consuming assimilatory nitrate reduction. More details of organism groups responsible for each transformation step can be viewed from Taxonomy mapping.

Modules complete in this genome:
  Assimilatory nitrate reduction, nitrate => ammonia (M00531)
  Nitrogen fixation, nitrogen => ammonia (M00175)
